# Cardiolipin Biosynthesis CL(a-13:0/14:0/i-22:0/24:0) (SMP0309738)

Organism: Mus musculus
Category: Metabolite Pathway / Metabolic

## Summary
Cardiolipin (CL) is an important component of the inner mitochondrial membrane where it constitutes about 20% of the total lipid composition. It is essential for the optimal function of numerous enzymes that are involved in mitochondrial energy metabolism (Wikipedia). Cardiolipin biosynthesis occurs mainly in the mitochondria, but there also exists an alternative synthesis route for CDP-diacylglycerol that takes place in the endoplasmic reticulum. This second route may supplement this pathway. All membrane-localized enzymes are coloured dark green in the image. First, dihydroxyacetone phosphate (or glycerone phosphate) from glycolysis is used by the cytosolic enzyme glycerol-3-phosphate dehydrogenase [NAD(+)] to synthesize sn-glycerol 3-phosphate. Second, the mitochondrial outer membrane enzyme glycerol-3-phosphate acyltransferase esterifies an acyl-group to the sn-1 position of sn-glycerol 3-phosphate to form 1-acyl-sn-glycerol 3-phosphate (lysophosphatidic acid or LPA). Third, the enzyme 1-acyl-sn-glycerol-3-phosphate acyltransferase converts LPA into phosphatidic acid (PA or 1,2-diacyl-sn-glycerol 3-phosphate) by esterifying an acyl-group to the sn-2 position of the glycerol backbone. PA is then transferred to the inner mitochondrial membrane to continue cardiolipin synthesis. Fourth, magnesium-dependent phosphatidate cytidylyltransferase catalyzes the conversion of PA into CDP-diacylglycerol. Fifth, CDP-diacylglycerol--glycerol-3-phosphate 3-phosphatidyltransferase synthesizes phosphatidylglycerophosphate (PGP). Sixth, phosphatidylglycerophosphatase and protein-tyrosine phosphatase dephosphorylates PGP to form phosphatidylglycerol (PG). Last, cardiolipin synthase catalyzes the synthesis of cardiolipin by transferring a phosphatidyl group from a second CDP-diacylglycerol to PG. It requires a divalent metal cation cofactor.

## Reactions among these elements
1. Dihydroxyacetone phosphate + NADH => Glycerol 3-phosphate + NAD; catalyst: Glycerol-3-phosphate dehydrogenase [NAD(+)], cytoplasmic (Gpd1)
2. Anteisotridecanoyl-CoA + Glycerol 3-phosphate => Coenzyme A + LysoPA(a-13:0/0:0); catalyst: Glycerol-3-phosphate acyltransferase

## Proteins
Glycerol-3-phosphate dehydrogenase [NAD(+)], cytoplasmic (Gpd1, P13707); Glycerol-3-phosphate dehydrogenase [NAD(+)], cytoplasmic (Gpd1, Q5DTS5); 1-Acyl-sn-glycerol-3-phosphate acyltransferase epsilon (Agpat5, Q9D1E8); 1-acyl-sn-glycerol-3-phosphate acyltransferase epsilon (Agpat5, Q8CGN6); Phosphatidate cytidylyltransferase 2 (Cds2, Q99L43); Phosphatidate cytidylyltransferase 2 (Cds2, Q6NSU1); CDP-diacylglycerol--glycerol-3-phosphate 3-phosphatidyltransferase, mitochondrial (Pgs1, Q8BHF7); CDP-diacylglycerol--glycerol-3-phosphate 3-phosphatidyltransferase, mitochondrial (Pgs1, Q8R4R7); Phosphatidylglycerophosphatase and protein-tyrosine phosphatase 1 (Ptpmt1, Q66GT5); Phosphatidylglycerophosphatase and protein-tyrosine phosphatase 1 (Ptpmt1, Q9D622); Glycerol-3-phosphate acyltransferase; Cardiolipin synthase

## Genes in the diagram
Gpam, Crls1

## Metabolites
Anteisotridecanoyl-CoA; Coenzyme A; Cytidine monophosphate; Cytidine triphosphate; Dihydroxyacetone phosphate; Glycerol 3-phosphate; Hydrogen Ion; LysoPA(a-13:0/0:0); NAD; NADH; PG(16:0/16:0); Phosphate; Pyrophosphate; Tetradecanoyl-CoA ; Water

## References
PMID 3027100, PMID 3755721, PMID 3015943, PMID 1721057, PMID 16682971, PMID 16141072